EMBL GEMs Pseudomonas monteilii USDA ARS USMARC 56711: 4 hydroxyphenylacetate catabolism
Organism: Pseudomonas monteilii USDA ARS USMARC 56711
6 reactions and 4 genes.
The model file names no subsystems; reactions are grouped by the subsystem or pathway that their identifiers have in BiGG, VMH, KEGG or MetaCyc, so a group may be only a fragment of its pathway.

- FADH2 + O2 + 4-Hydroxyphenylacetate => FAD + H2O + 3-4-Dihydroxyphenylacetate in the cytosol. 4 hydroxyphenylacetate 3 monooxygenase FADH2 (EC 1.14.14.9), encoded by WP_060395402.1.
- O2 + 3-4-Dihydroxyphenylacetate => H+ + 2-Hydroxy-5-carboxymethylmuconate-Semialdehyde in the cytosol. 3 4 dihydroxyphenylacetate 2 3 dioxygenase (EC 1.13.11.15), no gene assigned.
- H2O + NAD+ + 2-Hydroxy-5-carboxymethylmuconate-Semialdehyde => 2 H+ + NADH + 5-Carboxymethyl-2-hydroxymuconate in the cytosol. 4 carboxy 2 hydroxymuconate 6 semialdehyde dehydrogenase (EC 1.2.1.60), encoded by WP_060393853.1.
- 5-Carboxymethyl-2-hydroxymuconate => 5-Carboxy-2-oxohept-3-enedioate in the cytosol. 5 carboxymethyl 2 hydroxymuconate delta isomerase (EC 5.3.3.10), no gene assigned.
- H+ + 5-Carboxy-2-oxohept-3-enedioate => CO2 + 2-Hydroxyhepta-2-4-dienedioate in the cytosol. 5 carboxy 2 oxohept 3 enedioate decarboxylation, encoded by WP_060395346.1.
- H+ + NADH + O2 + 4-Hydroxyphenylacetate => H2O + NAD+ + 3-4-Dihydroxyphenylacetate in the cytosol. 4 hydroxyphenylacetate 3 monooxygenase nadh (EC 1.14.14.9), encoded by WP_060393591.1 or WP_060395402.1 or (WP_060393591.1 and WP_060395402.1).